beta-Alanine metabolism in an organism or community that the file does not name
Subsystem of lista-GEM (LabFisUFV/lista-GEM), a genome-scale metabolic model of an organism or community that the file does not name. It holds 16 reactions and 15 genes.
The model file names no subsystems; reactions are grouped by the subsystem or pathway that their identifiers have in BiGG, VMH, KEGG or MetaCyc, so a group may be only a fragment of its pathway.

1. aldehyde dehydrogenase (3-aminopropanal, NAD), EC 1.2.1.3
   3-aminopropanal + H2O + NAD => beta-alanine + 2 H+ + NADH  (cytoplasm)
   Genes: ODQ69191.1 or ODQ69510.1 or ODQ70419.1 or ODQ70788.1 or ODQ72007.1 or ODQ73381.1 or ODQ75322.1
   Note: Included by getModelFromHomology

2. pantothenate synthase, EC 6.3.2.1
   (R)-pantoate + ATP + beta-alanine => (R)-pantothenate + AMP + diphosphate + H+  (cytoplasm)
   Genes: ODQ74661.1
   Note: Included by getModelFromHomology

3. aldehyde dehydrogenase (acetaldehyde, NADP), EC 1.2.1.4
   acetaldehyde + H2O + NADP(+) => acetate + 2 H+ + NADPH  (cytoplasm)
   Genes: ODQ69191.1 or ODQ69510.1 or ODQ70419.1 or ODQ72007.1 or ODQ73381.1 or ODQ75322.1
   Note: Included by getModelFromHomology

4. aldehyde dehydrogenase (acetylaldehyde, NAD), EC 1.2.1.5
   acetaldehyde + H2O + NAD => acetate + 2 H+ + NADH  (mitochondrion)
   Genes: ODQ69191.1 or ODQ69510.1 or ODQ70419.1 or ODQ71777.1 or ODQ72007.1 or ODQ73381.1 or ODQ75322.1
   Note: Included by getModelFromHomology

5. aldehyde dehydrogenase (acetylaldehyde, NADP), EC 1.2.1.5
   acetaldehyde + H2O + NADP(+) => acetate + 2 H+ + NADPH  (mitochondrion)
   Genes: ODQ69191.1 or ODQ69510.1 or ODQ70419.1 or ODQ71777.1 or ODQ72007.1 or ODQ73381.1 or ODQ75322.1
   Note: Included by getModelFromHomology

6. aldehyde dehydrogenase (indole-3-acetaldehyde, NAD), EC 1.2.1.5
   H2O + indol-3-ylacetaldehyde + NAD => 2 H+ + indole-3-acetate + NADH  (mitochondrion)
   Genes: ODQ69191.1 or ODQ69510.1 or ODQ70419.1 or ODQ71777.1 or ODQ72007.1 or ODQ73381.1 or ODQ75322.1
   Note: Included by getModelFromHomology

7. aldehyde dehydrogenase (indole-3-acetaldehyde, NADP), EC 1.2.1.4
   H2O + indol-3-ylacetaldehyde + NADP(+) => 2 H+ + indole-3-acetate + NADPH  (cytoplasm)
   Genes: ODQ69191.1 or ODQ69510.1 or ODQ70419.1 or ODQ72007.1 or ODQ73381.1 or ODQ75322.1
   Note: Included by getModelFromHomology

8. aldehyde dehydrogenase (indole-3-acetaldehyde, NADP), EC 1.2.1.5
   H2O + indol-3-ylacetaldehyde + NADP(+) => 2 H+ + indole-3-acetate + NADPH  (mitochondrion)
   Genes: ODQ69191.1 or ODQ69510.1 or ODQ70419.1 or ODQ71777.1 or ODQ72007.1 or ODQ73381.1 or ODQ75322.1
   Note: Included by getModelFromHomology

9. aldehyde dehydrogenase (phenylacetaldehyde, NAD), EC 1.2.1.3
   H2O + NAD + phenylacetaldehyde => 2 H+ + NADH + phenylacetic acid  (cytoplasm)
   Genes: ODQ69191.1 or ODQ69510.1 or ODQ70419.1 or ODQ72007.1 or ODQ73381.1 or ODQ75322.1
   Note: Included by getModelFromHomology

10. Aminobutyraldehyde dehydrogenase, EC 1.2.1.5
   4-aminobutanal + H2O + NAD => gamma-aminobutyrate + 2 H+ + NADH  (mitochondrion)
   Genes: ODQ69191.1 or ODQ69510.1 or ODQ70419.1 or ODQ71777.1 or ODQ72007.1 or ODQ73381.1 or ODQ75322.1
   Note: Included by getModelFromHomology

11. spermidine synthase, EC 2.5.1.16
   putrescine + S-adenosylmethioninamine => 5'-S-methyl-5'-thioadenosine + H+ + spermidine  (cytoplasm)
   Genes: ODQ73895.1 or ODQ74455.1 or ODQ76371.1
   Note: Included by getModelFromHomology

12. spermine synthase, EC 2.5.1.22
   S-adenosylmethioninamine + spermidine => 5'-S-methyl-5'-thioadenosine + H+ + spermine  (cytoplasm)
   Genes: ODQ73895.1 or ODQ74455.1 or ODQ76371.1
   Note: Included by getModelFromHomology

13. acetaldehyde dehydrogenase, EC 1.2.1.3
   acetaldehyde + H2O + NAD => acetate + H+ + NADH  (cytoplasm)
   Genes: ODQ69191.1 or ODQ69510.1 or ODQ70419.1 or ODQ70788.1 or ODQ71777.1 or ODQ72007.1 or ODQ73381.1 or ODQ75322.1
   Note: Included by getModelFromHomology

14. L-aspartate 1-carboxy-lyase (beta-alanine-forming), EC 4.1.1.15
   H+ + L-aspartate => beta-alanine + carbon dioxide  (cytoplasm)
   Genes: ODQ71733.1 or ODQ71976.1
   Note: Included by getModelFromHomology

15. 4-aminobutyrate transaminase, EC 2.6.1.19
   2-oxoglutarate + gamma-aminobutyrate => L-glutamate + succinic semialdehyde  (cytoplasm)
   Genes: ODQ74274.1
   Note: Included by getModelFromHomology

16. glutamate decarboxylase, EC 4.1.1.15
   H+ + L-glutamate => carbon dioxide + gamma-aminobutyrate  (cytoplasm)
   Genes: ODQ71733.1 or ODQ71976.1
   Note: Included by getModelFromHomology

Genes: ODQ74274.1, ODQ69191.1, ODQ69510.1, ODQ70419.1, ODQ70788.1, ODQ72007.1, ODQ73381.1, ODQ75322.1, ODQ71777.1, ODQ71733.1, ODQ71976.1, ODQ74661.1, ODQ73895.1, ODQ74455.1, ODQ76371.1